Chlorocyclohexane and chlorobenzene degradation in Pseudomonas aeruginosa
Subsystem of Pseudomonas_aeruginosa_F30658_SEED_model (liaochen1988/Source_code_for_Pseudomonas_Metabolomics_Paper), a genome-scale metabolic model of Pseudomonas aeruginosa. It holds 6 reactions and 5 genes.
The model file names no subsystems; reactions are grouped by the subsystem or pathway that their identifiers have in BiGG, VMH, KEGG or MetaCyc, so a group may be only a fragment of its pathway.

reaction | equation | compartment | EC | gene rule | PMID
catechol:oxygen 1,2-oxidoreductase | O2 + 3,4,6-Trichlorocatechol ⇌ 2 H+ + 2,3,5-Trichloro-cis,cis-muconate | cytosol_0 | 1.13.11.1 | fig|287.6614.peg.3119 | -
cis 2 Chloro 4 carboxymethylenebut 2 en 1 4 olide cis trans isomerase | cis-2-Chlorodienelactone ⇌ trans-2-Chlorodienelactone | cytosol_0 | 5.2.1.10 | fig|287.6614.peg.3721 or fig|287.6614.peg.3145 | -
2,4-dichlorophenol,NADPH:oxygen oxidoreductase(6-hydroxylating) | NADPH + O2 + H+ + 2,4-Dichlorophenol ⇌ H2O + NADP + 3,5-Dichlorocatechol | cytosol_0 | 1.14.13.20 | fig|287.6614.peg.4221 or fig|287.6614.peg.3625 | -
4 chlorophenol NADPH oxygen oxidoreductase 6 hydroxylating | NADPH + O2 + H+ + p-Chlorophenol ⇌ H2O + NADP + 4-Chlorocatechol | cytosol_0 | 1.14.13.-, 1.14.13.20, 1.14.13.7 | fig|287.6614.peg.3625 or fig|287.6614.peg.4221 | -
rxn02969 | O2 + 4-Chlorocatechol ⇌ 2 H+ + 3-Chloro-cis,cis-muconate | cytosol_0 | 1.13.11.1 | fig|287.6614.peg.3119 | -
catechol:oxygen 1,2-oxidoreductase | O2 + 3-Chlorocatechol ⇌ 2 H+ + 2-Chloro-cis,cis-muconate | cytosol_0 | 1.13.11.1 | fig|287.6614.peg.3119 | -